One subsystem of HepG2 (SysBioChalmers/EnzymeConstrained_humanModels), a genome-scale metabolic model of an organism or community that the file does not name: 20 reactions and 15 genes.

1. Very-Long-Chain 3-Oxoacyl Coenzyme A Synthase, EC 2.3.1.199
   malonyl-CoA + palmitoyl-CoA -> 3-oxooctadecanoyl-CoA + CO2 + CoA  (cytosol)
   Genes: ELOVL5 or ELOVL1 or ELOVL4 or ELOVL3 or ELOVL7 or ELOVL6 or ELOVL2

2. HMR_2191, EC 1.1.1.330
   3-oxooctadecanoyl-CoA + H+ + NADPH -> 3-hydroxyoctadecanoyl-CoA + NADP+  (cytosol)
   Genes: HSD17B12

3. Very-Long-Chain (3R)-3-Hydroxyacyl Coenzyme A Dehydratase, EC 4.2.1.134
   3-hydroxyoctadecanoyl-CoA -> (2E)-octadecenoyl-CoA + H2O  (cytosol)
   Genes: HACD3 or HIGD2A or HACD1 or HACD4 or HACD2

4. HMR_2194, EC 1.3.1.93
   (2E)-octadecenoyl-CoA + H+ + NADPH -> NADP+ + stearoyl-CoA  (cytosol)
   Genes: TECR or TECRL

5. HMR_2201, EC 2.3.1.199
   malonyl-CoA + stearoyl-CoA -> 3-oxoeicosanoyl-CoA + CO2 + CoA  (cytosol)
   Genes: ELOVL5 or ELOVL1 or ELOVL4 or ELOVL3 or ELOVL7 or ELOVL6 or ELOVL2

6. HMR_2202, EC 1.1.1.330
   3-oxoeicosanoyl-CoA + H+ + NADPH -> 3-hydroxyeicosanoyl-CoA + NADP+  (cytosol)
   Genes: HSD17B12

7. HMR_2203, EC 4.2.1.134
   3-hydroxyeicosanoyl-CoA -> (2E)-eicosenoyl-CoA + H2O  (cytosol)
   Genes: HACD3 or HIGD2A or HACD1 or HACD4 or HACD2

8. HMR_2204, EC 1.3.1.93
   (2E)-eicosenoyl-CoA + H+ + NADPH -> eicosanoyl-CoA + NADP+  (cytosol)
   Genes: TECR or TECRL

9. HMR_2205, EC 2.3.1.199
   eicosanoyl-CoA + malonyl-CoA -> 3-oxodocosanoyl-CoA + CO2 + CoA  (cytosol)
   Genes: ELOVL5 or ELOVL1 or ELOVL4 or ELOVL3 or ELOVL7 or ELOVL6 or ELOVL2

10. HMR_2208, EC 1.1.1.330
   3-oxodocosanoyl-CoA + H+ + NADPH -> 3-hydroxydocosanoyl-CoA + NADP+  (cytosol)
   Genes: HSD17B12

11. HMR_2209, EC 4.2.1.134
   3-hydroxydocosanoyl-CoA -> (2E)-docosenoyl-CoA + H2O  (cytosol)
   Genes: HACD3 or HIGD2A or HACD1 or HACD4 or HACD2

12. Very-Long-Chain Enoyl Coenzyme A Reductase, EC 1.3.1.93
   (2E)-docosenoyl-CoA + H+ + NADPH -> docosanoyl-CoA + NADP+  (cytosol)
   Genes: TECR or TECRL

13. Very-Long-Chain 3-Oxoacyl Coenzyme A Synthase, EC 2.3.1.199
   docosanoyl-CoA + malonyl-CoA -> 3-oxotetracosanoyl-CoA + CO2 + CoA  (cytosol)
   Genes: ELOVL5 or ELOVL1 or ELOVL4 or ELOVL3 or ELOVL7 or ELOVL6 or ELOVL2

14. HMR_2212, EC 1.1.1.330
   3-oxotetracosanoyl-CoA + H+ + NADPH -> 3-hydroxytetracosanoyl-CoA + NADP+  (cytosol)
   Genes: HSD17B12

15. HMR_2213, EC 4.2.1.134
   3-hydroxytetracosanoyl-CoA -> (2E)-tetracosenoyl-CoA + H2O  (cytosol)
   Genes: HACD3 or HIGD2A or HACD1 or HACD4 or HACD2

16. HMR_2214, EC 1.3.1.93
   (2E)-tetracosenoyl-CoA + H+ + NADPH -> NADP+ + tetracosanoyl-CoA  (cytosol)
   Genes: TECR or TECRL

17. Very-Long-Chain 3-Oxoacyl Coenzyme A Synthase, EC 2.3.1.199
   malonyl-CoA + tetracosanoyl-CoA -> 3-oxohexacosanoyl-CoA + CO2 + CoA  (cytosol)
   Genes: ELOVL5 or ELOVL1 or ELOVL4 or ELOVL3 or ELOVL7 or ELOVL6 or ELOVL2

18. Very-Long-Chain 3-Oxoacyl Coenzyme A Reductase, EC 1.1.1.330
   3-oxohexacosanoyl-CoA + H+ + NADPH -> 3-hydroxyhexacosanoyl-CoA + NADP+  (cytosol)
   Genes: HSD17B12

19. Very-Long-Chain (3R)-3-Hydroxyacyl Coenzyme A Dehydratase, EC 4.2.1.134
   3-hydroxyhexacosanoyl-CoA -> (2E)-hexacosenoyl-CoA + H2O  (cytosol)
   Genes: HACD3 or HIGD2A or HACD1 or HACD4 or HACD2

20. Very-Long-Chain Enoyl Coenzyme A Reductase, EC 1.3.1.93
   (2E)-hexacosenoyl-CoA + H+ + NADPH -> hexacosanoyl-CoA + NADP+  (cytosol)
   Genes: TECR or TECRL

Subsystem: Fatty acid elongation (even-chain)